v4.1.2 (Halion1/dFBA-Y.lipo): Reactions with no subsystem (part 1 of 4)
Organism: Yarrowia lipolytica
668 reactions and 183 genes.

- UDP-D-glucose [cytoplasm] => (1-6)-beta-D-glucan [cell envelope] + H+ [cytoplasm] + UDP [cytoplasm]. 1,6-beta-glucan synthase, encoded by YALI0C14190g. PMID 8321211. Reaction included due to orthology and bidirectional BLAST with S. cerevisiae gene, added by getModelFromHomology
- acyl-CoA + 1-acyl-sn-glycerol 3-phosphate => CoA + phosphatidate in the endoplasmic reticulum membrane. 1-acyl-sn-gylcerol-3-phosphate acyltransferase (EC 2.3.1.51), encoded by YALI0E18964g or YALI0F19514g. Reaction included due to bidirectional BLAST with S. cerevisiae gene, collapsed lipid metabolism
- acyl-CoA + 1-acyl-sn-glycerol 3-phosphate => CoA + phosphatidate in the lipid particle. 1-acyl-sn-gylcerol-3-phosphate acyltransferase (EC 2.3.1.51), encoded by YALI0E18964g or YALI0F10010g or YALI0D17534g. Reaction included due to bidirectional BLAST with S. cerevisiae gene, collapsed lipid metabolism
- 4-amino-4-deoxychorismate => 4-aminobenzoate + H+ + pyruvate in the cytoplasm. 4-aminobenzoate synthase (EC 4.1.3.38), encoded by YALI0D16269g. Reaction included due to orthology with S. cerevisiae gene, added by getModelFromHomology
- 4-aminobenzoate [cytoplasm] <=> 4-aminobenzoate [extracellular]. 4-aminobenzoate transport, no gene assigned. Modeling reaction required for intercellular transport, gene unknown
- 4-aminobenzoate [cytoplasm] <=> 4-aminobenzoate [mitochondrion]. 4-aminobenzoate transport, no gene assigned. Modeling reaction required for intercellular transport, gene unknown
- H+ [extracellular] + pyruvate [extracellular] <=> H+ [cytoplasm] + pyruvate [cytoplasm]. pyruvate transport, encoded by YALI0C15488g or YALI0C21406g or YALI0D20108g or YALI0D24607g or YALI0E32901g. Reaction included due to orthology with S. cerevisiae gene, added by getModelFromHomology
- H+ [cytoplasm] + pyruvate [cytoplasm] => H+ [mitochondrion] + pyruvate [mitochondrion]. pyruvate transport, encoded by YALI0F00264g and YALI0C03223g. PMID 22628558. Reaction included due to orthology with S. cerevisiae gene, added by getModelFromHomology
- 4-diphospho-1D-myo-inositol pentakisphosphate + H2O <=> 2 H+ + myo-inositol hexakisphosphate + phosphate in the cytoplasm. 4PP-IP5 depyrophosphorylation to IP6 (EC 2.7.4.21, 2.7.4.24, 3.6.1.52, 3.6.1.60), encoded by YALI0A04675g or YALI0B13464g. PMID 17412958.
- 6-diphospho-1D-myo-inositol pentakisphosphate + H2O <=> 2 H+ + myo-inositol hexakisphosphate + phosphate in the cytoplasm. 6PP-IP5 depyrophosphorylation to IP6 (EC 2.7.4.21, 2.7.4.24, 3.6.1.52, 3.6.1.60), encoded by YALI0A04675g or YALI0B13464g. PMID 17412958.
- myo-inositol hexakisphosphate [cytoplasm] <=> myo-inositol hexakisphosphate [nucleus]. inositol hexakisphosphate transport, no gene assigned. Modeling reaction required for intercellular transport, gene unknown
- 5-diphospho-1D-myo-inositol pentakisphosphate + H2O => 2 H+ + myo-inositol hexakisphosphate + phosphate in the cytoplasm. 5-diphosphoinositol-1,2,3,4,6-pentakisphosphate diphosphohydrolase (EC 3.6.1.52, 3.6.1.60), encoded by YALI0A04675g. PMID 10419486. Reaction included due to orthology with S. cerevisiae gene, added by getModelFromHomology
- S-methyl-5-thio-alpha-D-ribose 1-phosphate <=> S-methyl-5-thio-D-ribulose 1-phosphate in the cytoplasm. 5-methylthioribose-1-phosphate isomerase, encoded by YALI0A16698g. PMID 14506228. Reaction curated in iYali4.0
- S-methyl-5-thio-D-ribulose 1-phosphate => 5-(methylsulfanyl)-2,3-dioxopentyl phosphate + H2O in the cytoplasm. 5-methylthio-5-deoxy-D-ribulose 1-phosphate dehydratase, encoded by YALI0C20427g. PMID 14506228. Reaction curated in iYali4.0
- 5-diphospho-1D-myo-inositol pentakisphosphate + 2 H+ + phosphate <=> 4,5-bis(diphospho)-1D-myo-inositol tetrakisphosphate + H2O in the cytoplasm. 5PP-IP5 pyrophosphorylation to 4,5-PP2-IP4 (EC 2.7.4.21, 2.7.4.24), encoded by YALI0B13464g. PMID 17412958. Reaction included due to orthology and bidirectional BLAST with S. cerevisiae gene, added by getModelFromHomology
- 5-diphospho-1D-myo-inositol pentakisphosphate + 2 H+ + phosphate <=> 5,6-bis(diphospho)-1D-myo-inositol tetrakisphosphate + H2O in the cytoplasm. 5PP-IP5 pyrophosphorylation to 5,6-PP2-IP4 (EC 2.7.4.21, 2.7.4.24), encoded by YALI0B13464g. PMID 17412958. Reaction included due to orthology and bidirectional BLAST with S. cerevisiae gene, added by getModelFromHomology
- 5,6-bis(diphospho)-1D-myo-inositol tetrakisphosphate + 3 H2O => 6 H+ + myo-inositol 1,3,4,5,6-pentakisphosphate + 3 phosphate in the cytoplasm. diphosphoinositol-1,3,4,6-tetrakisphosphate diphosphohydrolase (EC 3.6.1.52, 3.6.1.60), encoded by YALI0A04675g. PMID 10419486. Reaction included due to orthology with S. cerevisiae gene, added by getModelFromHomology
- myo-inositol 1,3,4,5,6-pentakisphosphate [cytoplasm] <=> myo-inositol 1,3,4,5,6-pentakisphosphate [nucleus]. 1D-myo-inositol 1,3,4,5,6-pentakisphosphate diffusion, no gene assigned. Modeling reaction required for intercellular transport, gene unknown
- 2',3'-cyclic AMP + H+ + H2O => adenosine 2'-phosphate in the cytoplasm. ADP-ribose 2,3-cyclic phosphodiesterase (EC 3.1.4.37), encoded by YALI0A20295g. PMID 10734185. Reaction included due to orthology with S. cerevisiae gene, added by getModelFromHomology
- H2O + 7,8-dihydroneopterin 3'-phosphate => 7,8-dihydroneopterin + phosphate in the cytoplasm. dihydroneopterin monophosphate dephosphorylase (EC 3.6.-.-), encoded by YALI0E33495g. Reaction included due to bidirectional BLAST with S. cerevisiae gene, added by getModelFromHomology
- 7,8-dihydroneopterin [cytoplasm] <=> 7,8-dihydroneopterin [mitochondrion]. dhnpt transport, no gene assigned. Modeling reaction required for intercellular transport, gene unknown
- ethyl acetate + H2O => acetate + ethanol + H+ in the cytoplasm. ethyl acetate-hydrolyzing esterase (EC 3.1.-.-), encoded by YALI0B07227g. PMID 10855721. Reaction included due to orthology with S. cerevisiae gene, added by getModelFromHomology
- acetate [cytoplasm] <=> acetate [extracellular]. acetate transport, encoded by YALI0C23298g or YALI0C23617g or YALI0E12837g or YALI0E27291g or YALI0F13145g or YALI0F16225g. PMID 14968426. Reaction included due to bidirectional BLAST with S. cerevisiae gene, added by getModelFromHomology
- acetate [cytoplasm] <=> acetate [nucleus]. acetate transport, no gene assigned. Modeling reaction required for intercellular transport, gene unknown
- ethanol [cytoplasm] <=> ethanol [extracellular]. ethanol transport, no gene assigned. Modeling reaction required for intercellular transport, gene unknown
- ethanol [cytoplasm] <=> ethanol [mitochondrion]. ethanol transport, mitochondrial, no gene assigned. Modeling reaction required for intercellular transport, gene unknown
- 2 glutathione + hydrogen peroxide <=> glutathione disulfide + 2 H2O in the mitochondrion. glutathione peroxidase, mitochondria, encoded by YALI0F21219g. PMID 12138088. Reaction included due to orthology with S. cerevisiae gene, added by getModelFromHomology
- heme o + NADH + oxygen => H2O + heme a + NAD in the mitochondrion. heme O monooxygenase (EC 1.18.1.6), encoded by YALI0B14839g and YALI0B02222g. PMID 11788607. Reaction included due to orthology with S. cerevisiae gene, added by getModelFromHomology
- heme a [mitochondrion] <=> heme a [cytoplasm]. heme a transport, no gene assigned. Modeling reaction required for intercellular transport, gene unknown
- hydrogen peroxide + TRX1 => 2 H2O + TRX1 disulphide in the cytoplasm. hydrogen peroxide reductase (thioredoxin) (EC 1.11.1.15), encoded by YALI0E31647g and YALI0B15125g. PMID 15210711. Reaction included due to orthology and bidirectional BLAST with S. cerevisiae gene, added by getModelFromHomology, manual curated grRules
- TRX1 disulphide [cytoplasm] <=> TRX1 disulphide [peroxisome]. oxidized thioredoxin transport, no gene assigned. Modeling reaction required for intercellular transport, gene unknown
- hydrogen peroxide + TRX1 => 2 H2O + TRX1 disulphide in the mitochondrion. hydrogen peroxide reductase (thioredoxin) (EC 1.11.1.15), encoded by YALI0F08195g and YALI0F01496g. PMID 10821871. Reaction included due to orthology and bidirectional BLAST with S. cerevisiae gene, added by getModelFromHomology, manual curated grRules
- H2O + isoamyl acetate => acetate + H+ + isoamylol in the cytoplasm. isoamyl acetate-hydrolyzing esterase (EC 3.1.-.-), encoded by YALI0B07227g. PMID 10855721. Reaction included due to orthology with S. cerevisiae gene, added by getModelFromHomology
- isoamylol [cytoplasm] <=> isoamylol [extracellular]. isoamyl alcohol transport, no gene assigned. Modeling reaction required for intercellular transport, gene unknown
- isoamylol [cytoplasm] <=> isoamylol [mitochondrion]. isoamyl alcohol transport, no gene assigned. Modeling reaction required for intercellular transport, gene unknown
- H2O + isobutyl acetate => acetate + H+ + isobutanol in the cytoplasm. isobutyl acetate-hydrolyzing esterase (EC 3.1.-.-), encoded by YALI0B07227g. PMID 10855721. Reaction included due to orthology with S. cerevisiae gene, added by getModelFromHomology
- isobutanol [cytoplasm] <=> isobutanol [extracellular]. isobutyl alcohol transport, no gene assigned. Modeling reaction required for intercellular transport, gene unknown
- isobutanol [cytoplasm] <=> isobutanol [mitochondrion]. isobutyl alcohol transport, no gene assigned. Modeling reaction required for intercellular transport, gene unknown
- H2O + leukotriene A4 <=> (5S,6S)-di-HETE in the cytoplasm. leukotriene A4 hydrolase (EC 3.3.2.6), encoded by YALI0F00396g. PMID 11601994. Reaction included due to bidirectional BLAST with S. cerevisiae gene, added by getModelFromHomology
- H2O + leukotriene A4 <=> (5S,6S)-di-HETE in the nucleus. leukotriene A4 hydrolase (EC 3.3.2.6), encoded by YALI0F00396g. PMID 11601994. Reaction included due to bidirectional BLAST with S. cerevisiae gene, added by getModelFromHomology
- H2O + leukotriene A4 <=> Delta(6)-trans,Delta(8)-cis-leukotriene B4 in the cytoplasm. leukotriene A4 hydrolase (EC 3.3.2.6), encoded by YALI0F00396g. PMID 11601994. Reaction included due to bidirectional BLAST with S. cerevisiae gene, added by getModelFromHomology
- H2O + leukotriene A4 <=> Delta(6)-trans,Delta(8)-cis-leukotriene B4 in the nucleus. leukotriene A4 hydrolase (EC 3.3.2.6), encoded by YALI0F00396g. PMID 11601994. Reaction included due to bidirectional BLAST with S. cerevisiae gene, added by getModelFromHomology
- H2O + leukotriene A4 <=> leukotriene B4 in the cytoplasm. leukotriene A4 hydrolase (EC 3.3.2.6), encoded by YALI0F00396g. PMID 11601994. Reaction included due to bidirectional BLAST with S. cerevisiae gene, added by getModelFromHomology
- H2O + leukotriene A4 <=> leukotriene B4 in the nucleus. leukotriene A4 hydrolase (EC 3.3.2.6), encoded by YALI0F00396g. PMID 11601994. Reaction included due to bidirectional BLAST with S. cerevisiae gene, added by getModelFromHomology
- H+ [cytoplasm] + NADH [cytoplasm] + ubiquinone-6 [mitochondrion] => NAD [cytoplasm] + ubiquinol-6 [mitochondrion]. NADH dehydrogenase, cytosolic/mitochondrial (EC 1.6.5.9), encoded by YALI0F25135g. PMID 9733747. Reaction included due to orthology and bidirectional BLAST with S. cerevisiae gene, added by getModelFromHomology
- H+ + NADH + ubiquinone-6 => NAD + ubiquinol-6 in the mitochondrion. NADH:ubiquinone oxidoreductase (EC 1.6.5.9), encoded by YALI0F25135g. Reaction included due to orthology and bidirectional BLAST with S. cerevisiae gene, added by getModelFromHomology
- H2O + UDP => H+ + phosphate + UMP in the Golgi. nucleoside diphosphatase (EC 3.6.1.42), encoded by YALI0C17941g. Reaction included due to orthology and bidirectional BLAST with S. cerevisiae gene, added by getModelFromHomology
- GDP + H2O => GMP + H+ + phosphate in the Golgi. nucleoside-diphosphatase (GDP), Golgi (EC 3.6.1.42), encoded by YALI0C17941g. Reaction included due to orthology and bidirectional BLAST with S. cerevisiae gene, added by getModelFromHomology
- GDP-alpha-D-mannose [cytoplasm] + GMP [Golgi] => GDP-alpha-D-mannose [Golgi] + GMP [cytoplasm]. GDP-mannose antiport, encoded by YALI0F21791g. PMID 9395539. Reaction included due to bidirectional BLAST with S. cerevisiae gene, added by getModelFromHomology
- GDP-alpha-D-mannose [cytoplasm] <=> GDP-alpha-D-mannose [Golgi]. GDP-alpha-D-mannose transport, no gene assigned. Modeling reaction required for intercellular transport, gene unknown
- GMP + H2O => guanosine + phosphate in the cytoplasm. 5'-nucleotidase (GMP), encoded by YALI0F26785g. PMID 23670538. Reaction included due to orthology with S. cerevisiae gene, added by getModelFromHomology
- guanosine [cytoplasm] => guanosine [mitochondrion]. guanosine transport, no gene assigned. Modeling reaction required for intercellular transport, gene unknown
- ATP [cytoplasm] + H2O [cytoplasm] + taurocholic acid [cytoplasm] => ADP [cytoplasm] + H+ [cytoplasm] + phosphate [cytoplasm] + taurocholic acid [vacuole]. taurcholate via ABC system, encoded by YALI0E14234g. PMID 9182565. Reaction included due to bidirectional BLAST with S. cerevisiae gene, added by getModelFromHomology
- hydrogen peroxide + TRX1 => 2 H2O + TRX1 disulphide in the nucleus. thioredoxin (EC 1.11.1.15), encoded by YALI0E31647g and YALI0E19448g. PMID 12730197. Reaction included due to orthology and bidirectional BLAST with S. cerevisiae gene, added by getModelFromHomology, manual curated grRules
- (R)-mevalonate [extracellular] <=> (R)-mevalonate [cytoplasm]. (R)-mevalonate transport, no gene assigned. PMID 15215118. Modeling reaction required for intercellular transport, gene unknown
- 3-hexaprenyl-4,5-dihydroxybenzoic acid [cytoplasm] <=> 3-hexaprenyl-4,5-dihydroxybenzoic acid [mitochondrion]. 3-hexaprenyl-4,5-dihydroxybenzoate transport, no gene assigned. PMID 11583838. Modeling reaction required for intercellular transport, gene unknown
- gamma-aminobutyrate [extracellular] + H+ [extracellular] => gamma-aminobutyrate [cytoplasm] + H+ [cytoplasm]. 4-aminobutyrate transport, encoded by YALI0A03135g or YALI0A07579g or YALI0A19558g or YALI0B09537g or YALI0D00495g or YALI0D15422g or YALI0D17688g or YALI0E07205g or YALI0F01078g. Reaction included due to orthology and bidirectional BLAST with S. cerevisiae gene, added by getModelFromHomology
- gamma-aminobutyrate [cytoplasm] <=> gamma-aminobutyrate [mitochondrion]. 4-aminobutyrate transport, no gene assigned. Modeling reaction required for intercellular transport, gene unknown
- 5-aminolevulinate [extracellular] + H+ [extracellular] => 5-aminolevulinate [cytoplasm] + H+ [cytoplasm]. 5-aminolevulinate transport, encoded by YALI0A03135g or YALI0A07579g or YALI0A19558g or YALI0D00495g or YALI0D17688g or YALI0E07205g or YALI0F01078g. Reaction included due to orthology and bidirectional BLAST with S. cerevisiae gene, added by getModelFromHomology
- 5-aminolevulinate [cytoplasm] <=> 5-aminolevulinate [mitochondrion]. 5-aminolevulinate transport, no gene assigned. Modeling reaction required for intercellular transport, gene unknown
- 5-formyltetrahydrofolic acid [extracellular] <=> 5-formyltetrahydrofolic acid [cytoplasm]. 5-formyltetrahydrofolic acid transport, no gene assigned. PMID 8573145. Modeling reaction required for intercellular transport, gene unknown
- H+ [extracellular] + 8-amino-7-oxononanoate [extracellular] <=> H+ [cytoplasm] + 8-amino-7-oxononanoate [cytoplasm]. 8-Amino-7-oxononanoate transport, encoded by YALI0F01078g or YALI0A19558g or YALI0E07205g or YALI0D17688g or YALI0A03135g or YALI0D00495g or YALI0E18139g or YALI0A07579g. PMID 10333520. Reaction curated in iYali4.0
- ethyl acetate [cytoplasm] => ethyl acetate [extracellular]. acetic ester transport, no gene assigned. PMID 10653746. Modeling reaction required for intercellular transport, gene unknown
- adenine [extracellular] + H+ [extracellular] => adenine [cytoplasm] + H+ [cytoplasm]. adenine transport, encoded by YALI0D07392g or YALI0F30569g.
- adenine [cytoplasm] <=> adenine [mitochondrion]. adenine transport, no gene assigned. Modeling reaction required for intercellular transport, gene unknown
- adenosine [extracellular] + H+ [extracellular] => adenosine [cytoplasm] + H+ [cytoplasm]. adenosine transport, encoded by YALI0C23342g. PMID 10827169. Reaction included due to orthology with S. cerevisiae gene, added by getModelFromHomology
- ADP [cytoplasm] + ATP [mitochondrion] <=> ADP [mitochondrion] + ATP [cytoplasm]. ADP/ATP transporter, encoded by YALI0A10659g or YALI0D08228g or YALI0F19712g. PMID 22672422, 7003152, 14998997. Reaction included due to bidirectional BLAST with S. cerevisiae gene, added by getModelFromHomology
- ADP [peroxisome] + ATP [cytoplasm] + H+ [peroxisome] => ADP [cytoplasm] + ATP [peroxisome] + H+ [cytoplasm]. ADP/ATP transporter, encoded by YALI0E03058g. Reaction included due to orthology and bidirectional BLAST with S. cerevisiae gene, added by getModelFromHomology
- allantoate [extracellular] => allantoate [cytoplasm]. allantoate uniport, encoded by YALI0C13574g or YALI0C16907g or YALI0D05819g or YALI0D13970g or YALI0F16423g. Reaction included due to bidirectional BLAST with S. cerevisiae gene, added by getModelFromHomology
- allantoin [extracellular] => allantoin [cytoplasm]. allantoin uniport, encoded by YALI0D05621g. Reaction included due to orthology and bidirectional BLAST with S. cerevisiae gene, added by getModelFromHomology
- ammonium [extracellular] <=> ammonium [cytoplasm]. ammonia transport, encoded by YALI0E27203g or YALI0F12925g or YALI0F16896g. PMID 12966084. Reaction included due to orthology and bidirectional BLAST with S. cerevisiae gene, added by getModelFromHomology
- AMP [peroxisome] + ATP [cytoplasm] + H+ [peroxisome] => AMP [cytoplasm] + ATP [peroxisome] + H+ [cytoplasm]. AMP/ATP transporter, encoded by YALI0E03058g. Reaction included due to orthology and bidirectional BLAST with S. cerevisiae gene, added by getModelFromHomology
- H+ [extracellular] + biotin [extracellular] => biotin [cytoplasm] + H+ [cytoplasm]. biotin uptake, encoded by YALI0C00627g or YALI0C17281g or YALI0C17303g. Reaction included due to bidirectional BLAST with S. cerevisiae gene, added by getModelFromHomology
- choline [extracellular] + H+ [extracellular] => choline [cytoplasm] + H+ [cytoplasm]. choline transport, encoded by YALI0A18183g. Reaction included due to orthology and bidirectional BLAST with S. cerevisiae gene, added by getModelFromHomology
- choline [cell envelope] <=> choline [cytoplasm]. choline transport, no gene assigned. Modeling reaction required for intercellular transport, gene unknown
- CoA [cytoplasm] => CoA [mitochondrion]. coenzyme A transport, encoded by YALI0F15433g. PMID 11158296. Reaction included due to orthology and bidirectional BLAST with S. cerevisiae gene, added by getModelFromHomology
- CMP [mitochondrion] + CTP [cytoplasm] + H+ [cytoplasm] => CMP [cytoplasm] + CTP [mitochondrion] + H+ [mitochondrion]. CTP transport, encoded by YALI0F05500g. PMID 16844075. Reaction included due to orthology and bidirectional BLAST with S. cerevisiae gene, added by getModelFromHomology
- CTP [mitochondrion] <=> CTP [mitochondrial membrane]. CTP transport, mitochondrion-mitochondrial membrane, no gene assigned. Modeling reaction required for intercellular transport, gene unknown
- CMP [mitochondrion] + CTP [cytoplasm] + 2 H+ [cytoplasm] => CMP [cytoplasm] + CTP [mitochondrion] + 2 H+ [mitochondrion]. CTP/CMP antiport, encoded by YALI0F05500g. PMID 16194150. Reaction included due to orthology and bidirectional BLAST with S. cerevisiae gene, added by getModelFromHomology
- cytidine [extracellular] + H+ [extracellular] => cytidine [cytoplasm] + H+ [cytoplasm]. cytidine transport, encoded by YALI0C23342g. PMID 10827170. Reaction included due to orthology with S. cerevisiae gene, added by getModelFromHomology
- cytosine [extracellular] + H+ [extracellular] => cytosine [cytoplasm] + H+ [cytoplasm]. cytosine transport, encoded by YALI0D07392g or YALI0F30569g.
- (R)-lactate [extracellular] + H+ [extracellular] <=> (R)-lactate [cytoplasm] + H+ [cytoplasm]. D-lactate transport, encoded by YALI0C15488g or YALI0C21406g or YALI0D20108g or YALI0D24607g or YALI0E32901g.
- (R)-lactate [cytoplasm] + H+ [cytoplasm] => (R)-lactate [mitochondrion] + H+ [mitochondrion]. D-lactate transport, no gene assigned. PMID 14871487. Modeling reaction required for intercellular transport, gene unknown
- episterol [extracellular] <=> episterol [cytoplasm]. episterol transport, encoded by YALI0E14729g or YALI0F17996g or YALI0D25828g or YALI0B02544g or YALI0C20265g or YALI0B12980g. PMID 12077145. Reaction curated in iYali4.0
- episterol [cytoplasm] <=> episterol [endoplasmic reticulum membrane]. episterol transport, cytoplasm-ER membrane, no gene assigned. Modeling reaction required for intercellular transport, gene unknown
- episterol [endoplasmic reticulum membrane] <=> episterol [lipid particle]. episterol transport, ER membrane-lipid particle, no gene assigned. Modeling reaction required for intercellular transport, gene unknown
- ergosterol [extracellular] <=> ergosterol [cytoplasm]. ergosterol transport, encoded by YALI0E14729g or YALI0F17996g or YALI0D25828g or YALI0B02544g or YALI0C20265g or YALI0B12980g. PMID 12077145. Reaction curated in iYali4.0
- ergosterol + UDP-D-glucose => ergosterol 3-beta-D-glucoside + H+ + UDP in the cytoplasm. UDP-glucose:ergosterol glucosyltransferase (EC 2.4.1.173), encoded by YALI0D18403g. PMID 10224056. Reaction included due to orthology and bidirectional BLAST with S. cerevisiae gene, added by getModelFromHomology
- ergosterol [endoplasmic reticulum] <=> ergosterol [cytoplasm]. ergosterol transport, no gene assigned. Modeling reaction required for intercellular transport, gene unknown
- ergosterol [cytoplasm] <=> ergosterol [lipid particle]. ergosterol transport, no gene assigned. Modeling reaction required for intercellular transport, gene unknown
- ergosterol [cytoplasm] <=> ergosterol [cell envelope]. ergosterol transport, no gene assigned. Modeling reaction required for intercellular transport, gene unknown
- ergosterol [cytoplasm] <=> ergosterol [endoplasmic reticulum membrane]. ergosterol transport, cytoplasm-ER membrane, no gene assigned. Modeling reaction required for intercellular transport, gene unknown
- ergosterol [endoplasmic reticulum] <=> ergosterol [endoplasmic reticulum membrane]. ergosterol transport, ER-ER membrane, no gene assigned. Modeling reaction required for intercellular transport, gene unknown
- ethanolamine [extracellular] <=> ethanolamine [cytoplasm]. ethanolamine transport, no gene assigned. PMID 15201274. Modeling reaction required for intercellular transport, gene unknown
- FADH2 [mitochondrion] => FADH2 [cytoplasm]. fadH2 transport, encoded by YALI0A16863g. PMID 8631763. Reaction included due to orthology with S. cerevisiae gene, added by getModelFromHomology
- fecosterol [extracellular] <=> fecosterol [cytoplasm]. fecosterol transport, encoded by YALI0B02544g or YALI0F17996g or YALI0B12980g or YALI0C20265g or YALI0E14729g. PMID 12077145. Reaction curated in iYali4.0
- fecosterol [cytoplasm] <=> fecosterol [endoplasmic reticulum membrane]. fecosterol transport, cytoplasm-ER membrane, no gene assigned. Modeling reaction required for intercellular transport, gene unknown
- fecosterol [endoplasmic reticulum membrane] <=> fecosterol [lipid particle]. fecosterol transport, ER membrane-lipid particle, no gene assigned. Modeling reaction required for intercellular transport, gene unknown
- folate [extracellular] <=> folate [cytoplasm]. folic acid transport, no gene assigned. PMID 15215118. Modeling reaction required for intercellular transport, gene unknown
- glutathione [extracellular] => glutathione [cytoplasm]. glutathione transport, encoded by YALI0C22616g. PMID 10788431. Reaction curated in iYali4.0
- ATP [cytoplasm] + glutathione [cytoplasm] + H2O [cytoplasm] => ADP [cytoplasm] + glutathione [vacuole] + H+ [cytoplasm] + phosphate [cytoplasm]. reduced glutathione via ABC system, encoded by YALI0E25069g or YALI0F12089g. PMID 9729482.
- glutathione [cytoplasm] <=> glutathione [vacuole]. glutathione transport, encoded by YALI0E25069g or YALI0F12089g. PMID 10790694. Reaction included due to orthology with S. cerevisiae gene, added by getModelFromHomology
- 1-(sn-glycero-3-phospho)-1D-myo-inositol [extracellular] <=> 1-(sn-glycero-3-phospho)-1D-myo-inositol [cytoplasm]. glycero-3-phospho-1-inositol transport, encoded by YALI0D08382g. PMID 15145930. Reaction included due to bidirectional BLAST with S. cerevisiae gene, added by getModelFromHomology
- 1-(sn-glycero-3-phospho)-1D-myo-inositol [cell envelope] <=> 1-(sn-glycero-3-phospho)-1D-myo-inositol [cytoplasm]. 1-(sn-glycero-3-phospho)-1D-myo-inositol transport, cell envelope-cytoplasm, no gene assigned. Modeling reaction required for intercellular transport, gene unknown
- sn-glycero-3-phosphocholine [extracellular] <=> sn-glycero-3-phosphocholine [cytoplasm]. glycero-3-phosphocholine transport, encoded by YALI0D08382g. PMID 15145930. Reaction included due to bidirectional BLAST with S. cerevisiae gene, added by getModelFromHomology
- sn-glycero-3-phosphocholine [endoplasmic reticulum membrane] <=> sn-glycero-3-phosphocholine [cytoplasm]. sn-glycero-3-phosphocholine transport, ER membrane-cytoplasm, no gene assigned. Modeling reaction required for intercellular transport, gene unknown
- sn-glycero-3-phosphocholine [cell envelope] <=> sn-glycero-3-phosphocholine [cytoplasm]. sn-glycero-3-phosphocholine transport, cell envelope-cytoplasm, no gene assigned. Modeling reaction required for intercellular transport, gene unknown
- H+ [extracellular] + L-glycine [extracellular] <=> H+ [cytoplasm] + L-glycine [cytoplasm]. glycine transport, encoded by YALI0B09537g or YALI0B16522g or YALI0B19492g or YALI0B19800g or YALI0C00451g or YALI0C09889g or YALI0C17237g or YALI0D15422g or YALI0E10219g or YALI0F19866g. PMID 9573211. Reaction included due to orthology and bidirectional BLAST with S. cerevisiae gene, added by getModelFromHomology
- L-glycine [cytoplasm] <=> L-glycine [mitochondrion]. glycine transport, no gene assigned. Modeling reaction required for intercellular transport, gene unknown
- glycogen [cytoplasm] => glycogen [vacuole]. glycogen vacuolar 'transport' via autophagy, no gene assigned. PMID 11486014. Modeling reaction required for intercellular transport, gene unknown
- GDP [mitochondrion] + GTP [cytoplasm] + H+ [cytoplasm] => GDP [cytoplasm] + GTP [mitochondrion] + H+ [mitochondrion]. GTP/GDP translocase, encoded by YALI0C14498g. PMID 14998997. Reaction included due to orthology and bidirectional BLAST with S. cerevisiae gene, added by getModelFromHomology
- guanine [extracellular] + H+ [extracellular] <=> guanine [cytoplasm] + H+ [cytoplasm]. guanine transport, encoded by YALI0D07392g or YALI0F30569g. Reaction included due to orthology with S. cerevisiae gene, added by getModelFromHomology
- guanine [cytoplasm] <=> guanine [mitochondrion]. guanine transport, no gene assigned. Modeling reaction required for intercellular transport, gene unknown
- H+ [extracellular] + myo-inositol [extracellular] => H+ [cytoplasm] + myo-inositol [cytoplasm]. inositol transport, encoded by YALI0F23903g. Reaction included due to orthology and bidirectional BLAST with S. cerevisiae gene, added by getModelFromHomology
- myo-inositol [cytoplasm] <=> myo-inositol [endoplasmic reticulum membrane]. myo-inositol transport, cytoplasm-ER membrane, no gene assigned. Modeling reaction required for intercellular transport, gene unknown
- iron [cytoplasm] => iron [mitochondrion]. iron (II) transport, no gene assigned. PMID 9660806. Modeling reaction required for intercellular transport, gene unknown
- isoamyl acetate [cytoplasm] => isoamyl acetate [extracellular]. isoamyl acetate transport, no gene assigned. PMID 10653746. Modeling reaction required for intercellular transport, gene unknown
- isobutyl acetate [cytoplasm] => isobutyl acetate [extracellular]. isobutyl acetate transport, no gene assigned. PMID 10653746. Modeling reaction required for intercellular transport, gene unknown
- isopentenyl diphosphate [cytoplasm] <=> isopentenyl diphosphate [mitochondrion]. isopentenyl diphosphate transport, no gene assigned. PMID 11583838. Modeling reaction required for intercellular transport, gene unknown
- H+ [extracellular] + L-alanine [extracellular] <=> H+ [cytoplasm] + L-alanine [cytoplasm]. L-alanine transport, encoded by YALI0B09537g or YALI0B16522g or YALI0B19492g or YALI0B19800g or YALI0C00451g or YALI0C09889g or YALI0C17237g or YALI0D15422g or YALI0E10219g or YALI0F19866g. PMID 7495881, 9489675. Reaction included due to orthology and bidirectional BLAST with S. cerevisiae gene, added by getModelFromHomology
- H+ [extracellular] + L-arginine [extracellular] <=> H+ [cytoplasm] + L-arginine [cytoplasm]. L-arganine transport, encoded by YALI0B16522g or YALI0B19338g or YALI0B19492g or YALI0B19800g or YALI0C00451g or YALI0C09889g or YALI0C17237g or YALI0E10219g or YALI0F19866g. Reaction included due to orthology with S. cerevisiae gene, added by getModelFromHomology
- H+ [cytoplasm] + L-arginine [cytoplasm] => H+ [mitochondrion] + L-arginine [mitochondrion]. arginine transport, no gene assigned. PMID 9874237. Modeling reaction required for intercellular transport, gene unknown
- H+ [extracellular] + L-asparagine [extracellular] <=> H+ [cytoplasm] + L-asparagine [cytoplasm]. L-asparagine transport, encoded by YALI0B16522g or YALI0B19492g or YALI0B19800g or YALI0C00451g or YALI0C09889g or YALI0C17237g or YALI0D15422g or YALI0E10219g or YALI0F19866g. PMID 8660458. Reaction included due to orthology with S. cerevisiae gene, added by getModelFromHomology
- H+ [vacuole] + L-asparagine [cytoplasm] => H+ [cytoplasm] + L-asparagine [vacuole]. L-asparagine transport, encoded by YALI0F30063g. PMID 11274162. Reaction included due to orthology and bidirectional BLAST with S. cerevisiae gene, added by getModelFromHomology
- L-asparagine [cytoplasm] => L-asparagine [mitochondrion]. asparagine transport, no gene assigned. Modeling reaction required for intercellular transport, gene unknown
- H+ [vacuole] + L-aspartate [vacuole] => H+ [cytoplasm] + L-aspartate [cytoplasm]. L-aspartate transport, encoded by YALI0D11836g. PMID 11274162. Reaction included due to orthology and bidirectional BLAST with S. cerevisiae gene, added by getModelFromHomology
- H+ [extracellular] + L-aspartate [extracellular] <=> H+ [cytoplasm] + L-aspartate [cytoplasm]. L-aspartate transport, encoded by YALI0B16522g or YALI0B19492g or YALI0B19800g or YALI0C00451g or YALI0C09889g or YALI0C17237g or YALI0D15422g or YALI0E10219g or YALI0E20713g or YALI0F19866g. Reaction included due to orthology with S. cerevisiae gene, added by getModelFromHomology
- L-aspartate [cytoplasm] + L-glutamate [peroxisome] <=> L-glutamate [cytoplasm] + L-aspartate [peroxisome]. aspartate-glutamate transporter, no gene assigned. Modeling reaction required for intercellular transport, gene unknown
- L-aspartate [mitochondrion] + L-glutamate [cytoplasm] => L-aspartate [cytoplasm] + L-glutamate [mitochondrion]. aspartate-glutamate transporter, encoded by YALI0D26147g. PMID 14622413. Reaction included due to orthology and bidirectional BLAST with S. cerevisiae gene, added by getModelFromHomology
- L-glutamate [cytoplasm] => L-glutamate [mitochondrion]. L-glutamate transport, encoded by YALI0D26147g. PMID 14622413. Reaction included due to orthology and bidirectional BLAST with S. cerevisiae gene, added by getModelFromHomology
- H+ [extracellular] + L-glutamate [extracellular] <=> H+ [cytoplasm] + L-glutamate [cytoplasm]. L-glutamate transport, encoded by YALI0B16522g or YALI0B19492g or YALI0B19800g or YALI0C00451g or YALI0C09889g or YALI0C17237g or YALI0D15422g or YALI0E10219g or YALI0E20713g or YALI0F19866g. Reaction included due to orthology with S. cerevisiae gene, added by getModelFromHomology
- L-glutamate [cytoplasm] <=> L-glutamate [nucleus]. L-glutamate transport, no gene assigned. Modeling reaction required for intercellular transport, gene unknown
- (R)-carnitine [extracellular] <=> (R)-carnitine [cytoplasm]. L-carnitine transport, encoded by YALI0C07678g. Reaction included due to orthology and bidirectional BLAST with S. cerevisiae gene, added by getModelFromHomology
- (R)-carnitine [cytoplasm] => (R)-carnitine [peroxisome]. carnitine transport, no gene assigned. Modeling reaction required for intercellular transport, gene unknown
- (R)-carnitine [cytoplasm] + O-acetylcarnitine [peroxisome] => (R)-carnitine [peroxisome] + O-acetylcarnitine [cytoplasm]. carnitine-acetylcarnitine carrier, no gene assigned. Modeling reaction required for intercellular transport, gene unknown
- (R)-carnitine [mitochondrion] + O-acetylcarnitine [cytoplasm] => (R)-carnitine [cytoplasm] + O-acetylcarnitine [mitochondrion]. carnithine-acetylcarnithine carrier, encoded by YALI0C02431g. Reaction included due to orthology and bidirectional BLAST with S. cerevisiae gene, added by getModelFromHomology
- O-acetylcarnitine [cytoplasm] => O-acetylcarnitine [mitochondrion]. O-acetylcarnintine transport into mitochondria, no gene assigned. Modeling reaction required for intercellular transport, gene unknown
- H+ [extracellular] + L-cysteine [extracellular] <=> H+ [cytoplasm] + L-cysteine [cytoplasm]. L-cystine transport, encoded by YALI0B16522g or YALI0B19492g or YALI0B19800g or YALI0C09889g or YALI0C17237g or YALI0E10219g or YALI0F19866g. PMID 9573211. Reaction included due to orthology and bidirectional BLAST with S. cerevisiae gene, added by getModelFromHomology
- H+ [vacuole] + L-glutamate [vacuole] => H+ [cytoplasm] + L-glutamate [cytoplasm]. L-glutamate transport, encoded by YALI0D11836g. PMID 11274162. Reaction included due to orthology and bidirectional BLAST with S. cerevisiae gene, added by getModelFromHomology
- H+ [extracellular] + L-glutamine [extracellular] <=> H+ [cytoplasm] + L-glutamine [cytoplasm]. L-glutamine transport, encoded by YALI0B16522g or YALI0B19492g or YALI0B19800g or YALI0C00451g or YALI0C09889g or YALI0C17237g or YALI0D15422g or YALI0E10219g or YALI0F19866g. Reaction included due to orthology with S. cerevisiae gene, added by getModelFromHomology
- H+ [vacuole] + L-glutamine [cytoplasm] => H+ [cytoplasm] + L-glutamine [vacuole]. L-glutamine transport, encoded by YALI0F30063g. PMID 11274162. Reaction included due to orthology and bidirectional BLAST with S. cerevisiae gene, added by getModelFromHomology
- L-glutamine [cytoplasm] <=> L-glutamine [nucleus]. L-glutamine transport, no gene assigned. Modeling reaction required for intercellular transport, gene unknown
- H+ [extracellular] + L-histidine [extracellular] <=> H+ [cytoplasm] + L-histidine [cytoplasm]. L-histidine transport, encoded by YALI0B16522g or YALI0B19492g or YALI0B19800g or YALI0C09889g or YALI0C17237g or YALI0E10219g or YALI0F19866g. Reaction included due to orthology and bidirectional BLAST with S. cerevisiae gene, added by getModelFromHomology
- L-histidine + S-adenosyl-L-methionine => H+ + N(pros)-methyl-L-histidine + S-adenosyl-L-homocysteine in the cytoplasm. hnRNP arginine N-methyltransferase (EC 2.1.1.-), encoded by YALI0E18282g. PMID 8647869. Reaction included due to orthology and bidirectional BLAST with S. cerevisiae gene, added by getModelFromHomology
- S-adenosyl-L-homocysteine [cytoplasm] <=> S-adenosyl-L-homocysteine [mitochondrion]. S-adenosyl-L-homocysteine transport, no gene assigned. Modeling reaction required for intercellular transport, gene unknown
- S-adenosyl-L-homocysteine [cytoplasm] <=> S-adenosyl-L-homocysteine [endoplasmic reticulum membrane]. S-adenosyl-L-homocysteine transport, cytoplasm-ER membrane, no gene assigned. Modeling reaction required for intercellular transport, gene unknown
- L-histidine [cytoplasm] => L-histidine [mitochondrion]. L-histidine transport, mitochondrial, no gene assigned. Modeling reaction required for intercellular transport, gene unknown
- H+ [extracellular] + L-isoleucine [extracellular] <=> H+ [cytoplasm] + L-isoleucine [cytoplasm]. L-isoleucine transport, encoded by YALI0B16522g or YALI0B19492g or YALI0B19800g or YALI0C09889g or YALI0C17237g or YALI0E10219g or YALI0F19866g. Reaction included due to orthology and bidirectional BLAST with S. cerevisiae gene, added by getModelFromHomology
- H+ [vacuole] + L-isoleucine [cytoplasm] => H+ [cytoplasm] + L-isoleucine [vacuole]. L-isoleucine transport, encoded by YALI0F30063g. PMID 11274162. Reaction included due to orthology and bidirectional BLAST with S. cerevisiae gene, added by getModelFromHomology
- (S)-lactate [extracellular] + H+ [extracellular] => (S)-lactate [cytoplasm] + H+ [cytoplasm]. L-lactate transport, encoded by YALI0C15488g or YALI0C21406g or YALI0D20108g or YALI0D24607g or YALI0E32901g. PMID 10198029.
- (S)-lactate [cytoplasm] <=> (S)-lactate [mitochondrion]. L-lactate transport, encoded by YALI0C15488g or YALI0C21406g or YALI0D20108g or YALI0D24607g or YALI0E32901g. PMID 17761666.
- H+ [extracellular] + L-leucine [extracellular] <=> H+ [cytoplasm] + L-leucine [cytoplasm]. L-leucine transport, encoded by YALI0B16522g or YALI0B19492g or YALI0B19800g or YALI0C09889g or YALI0C17237g or YALI0E10219g or YALI0F19866g. Reaction included due to orthology and bidirectional BLAST with S. cerevisiae gene, added by getModelFromHomology